Generated from BioCyc Pathway/Genome Database (bernardnguyen/RetSynth): PWY-5033, PWY-5062
Organism: an organism or community that the file does not name
3 reactions.

1. RXN-11353, EC 1.17.99.-
   nicotinate + H2O + an oxidized electron acceptor → 6-hydroxynicotinate + a reduced electron acceptor  (CCO-CYTOSOL)

2. 6-hydroxynicotinate:O2 oxidoreductase (RXN-7585), EC 1.17.3.3
   6-hydroxynicotinate + H2O + oxygen → 2,6-dihydroxynicotinate + hydrogen peroxide  (CCO-CYTOSOL)

3. rxn07773 (RXN-7586)
   2,6-dihydroxynicotinate + oxygen + H2O → H+ + maleamate + formate + CO2  (CCO-CYTOSOL)